phospholipid biosynthesis CL(16:1(9Z)/19:0cycv8c/16:1(9Z)/17:0cycw7c) (PW001625)

Organism: Escherichia coli K-12 MG1655
Source: ECMDB

Reactions of these enzymes among the pathway's metabolites:
1. Dihydroxyacetone phosphate + Hydrogen Ion + NADPH => NADP + Glycerol 3-phosphate; enzyme: Glycerol-3-phosphate dehydrogenase [NAD(P)+] (gpsA)
2. DG(19:1(9Z)/18:1(9Z)/0:0) + Hydrogen Ion + Cytidine triphosphate => Pyrophosphate + CDP-DG(19:1(9Z)/18:1(9Z)); enzyme: Phosphatidate cytidylyltransferase (cdsA)
3. CDP-DG(19:1(9Z)/18:1(9Z)) + Glycerol 3-phosphate => Hydrogen Ion + Cytidine monophosphate + PGP(18:1(9Z)/18:1(9Z)); enzyme: CDP-diacylglycerol--glycerol-3-phosphate 3-phosphatidyltransferase (pgsA)
4. Water + PGP(16:1(9Z)/16:1(9Z)) => Phosphate + PG(16:1(9Z)/16:1(9Z)); enzyme: Phosphatidylglycerophosphatase A (pgpA), Phosphatidylglycerophosphatase B (pgpB)

Proteins:
1-acyl-sn-glycerol-3-phosphate acyltransferase (plsC, b3018, P26647); Acyl carrier protein (acpP, b1094, P0A6A8); CDP-diacylglycerol--glycerol-3-phosphate 3-phosphatidyltransferase (pgsA, b1912, P0ABF8); CDP-diacylglycerol--serine O-phosphatidyltransferase (pssA, b2585, P23830); Cardiolipin synthase C (clsC, b1046, P75919); Glycerol-3-phosphate acyltransferase (plsB, b4041, P0A7A7); Glycerol-3-phosphate dehydrogenase [NAD(P)+] (gpsA, b3608, P0A6S7); Phosphatidate cytidylyltransferase (cdsA, b0175, P0ABG1); Phosphatidylglycerophosphatase A (pgpA, b0418, P18200); Phosphatidylglycerophosphatase B (pgpB, b1278, P0A924); Phosphatidylserine decarboxylase proenzyme (psd, b4160, P0A8K1)

Metabolites:
CDP-DG(19:1(9Z)/18:1(9Z)); CL(16:1(9Z)/19:0cycv8c/16:1(9Z)/17:0cycw7c); Carbon dioxide; Coenzyme A; Cytidine monophosphate; Cytidine triphosphate; DG(19:1(9Z)/18:1(9Z)/0:0); Dihydroxyacetone phosphate; Ethanolamine; Glycerol 3-phosphate; Hydrogen ion; L-Serine; LPA(18:1(9Z)/0:0); NADP; NADPH; Octadecenoyl-CoA (N-C18:1CoA); PE(17:0cycw7c/19:iso); PG(16:1(9Z)/16:1(9Z)); PGP(16:1(9Z)/16:1(9Z)); PGP(18:1(9Z)/18:1(9Z)); PS(17:0cycw7c/19:iso); PS(19:iso/18:1(9Z)); Phosphate; Pyrophosphate; Stearoyl-CoA; Water